# Carbon fixation in photosynthetic organisms - Synechococcus sp. KORDI-49
KEGG pathway synr00710
Organism: Synechococcus sp. KORDI-49 (Prokaryotes > Bacteria > Cyanobacteriota > Synechococcus)
The steps and any description are KEGG's general ones. This genome's genes are matched to them by orthology.
Class: Metabolism > Energy metabolism

Reductive pentose phosphate cycle (Calvin cycle) (module M00165, complete in this genome):
1. CO2 + D-Ribulose 1,5-bisphosphate => 3-Phospho-D-glycerate. D-Ribulose 1,5-bisphosphate + CO2 + H2O <=> 2 3-Phospho-D-glycerate (R00024, EC 4.1.1.39). Catalysed by ribulose-bisphosphate carboxylase large chain: rbcL (KR49_12850); ribulose-bisphosphate carboxylase small chain: KR49_12855.
2. 3-Phospho-D-glycerate => 3-Phospho-D-glyceroyl phosphate. ATP + 3-Phospho-D-glycerate <=> ADP + 3-Phospho-D-glyceroyl phosphate (R01512, EC 2.7.2.3). Catalysed by phosphoglycerate kinase: pgk (KR49_07900).
3. 3-Phospho-D-glyceroyl phosphate => D-Glyceraldehyde 3-phosphate. D-Glyceraldehyde 3-phosphate + Orthophosphate + NAD+ <=> 3-Phospho-D-glyceroyl phosphate + NADH + H+ (R01061, EC 1.2.1.59). Catalysed by glyceraldehyde-3-phosphate dehydrogenase (NAD(P)+) (phosphorylating): gapA (KR49_09050). Alternatively: D-Glyceraldehyde 3-phosphate + Orthophosphate + NADP+ <=> 3-Phospho-D-glyceroyl phosphate + NADPH + H+ (R01063, EC 1.2.1.59). Catalysed by glyceraldehyde-3-phosphate dehydrogenase (NAD(P)+) (phosphorylating): gapA.
4. D-Glyceraldehyde 3-phosphate <=> Glycerone phosphate (R01015, EC 5.3.1.1). Catalysed by triosephosphate isomerase (TIM): KR49_04265.
5. D-Glyceraldehyde 3-phosphate + Glycerone phosphate => D-Fructose 1,6-bisphosphate. D-Fructose 1,6-bisphosphate <=> Glycerone phosphate + D-Glyceraldehyde 3-phosphate (R01068, EC 4.1.2.13). Catalysed by fructose-bisphosphate aldolase, class II: KR49_04435.
6. D-Fructose 1,6-bisphosphate => D-Fructose 6-phosphate. D-Fructose 1,6-bisphosphate + H2O <=> D-Fructose 6-phosphate + Orthophosphate (R00762, EC 3.1.3.11). Catalysed by fructose-1,6-bisphosphatase II / sedoheptulose-1,7-bisphosphatase: glpX (KR49_02735).
7. D-Fructose 6-phosphate + D-Glyceraldehyde 3-phosphate <=> D-Erythrose 4-phosphate + D-Xylulose 5-phosphate (R01067, EC 2.2.1.1). Catalysed by transketolase: KR49_09635.
8. D-Erythrose 4-phosphate + Glycerone phosphate => Sedoheptulose 1,7-bisphosphate. Sedoheptulose 1,7-bisphosphate <=> Glycerone phosphate + D-Erythrose 4-phosphate (R01829, EC 4.1.2.13). Catalysed by fructose-bisphosphate aldolase, class II: KR49_04435.
9. From the product of step 7: D-Erythrose 4-phosphate + D-Fructose 6-phosphate => Sedoheptulose 7-phosphate + D-Glyceraldehyde 3-phosphate. Sedoheptulose 7-phosphate + D-Glyceraldehyde 3-phosphate <=> D-Erythrose 4-phosphate + D-Fructose 6-phosphate (R08575, EC 2.2.1.2). Catalysed by transaldolase: KR49_12640.
10. From the product of step 8: Sedoheptulose 1,7-bisphosphate => Sedoheptulose 7-phosphate. Sedoheptulose 1,7-bisphosphate + H2O <=> Sedoheptulose 7-phosphate + Orthophosphate (R01845, EC 3.1.3.11, 3.1.3.37). Catalysed by fructose-1,6-bisphosphatase II / sedoheptulose-1,7-bisphosphatase: glpX.
11. Sedoheptulose 7-phosphate + D-Glyceraldehyde 3-phosphate <=> D-Ribose 5-phosphate + D-Xylulose 5-phosphate (R01641, EC 2.2.1.1). Catalysed by transketolase: KR49_09635.
12. D-Ribose 5-phosphate <=> D-Ribulose 5-phosphate (R01056, EC 5.3.1.6). Catalysed by ribose 5-phosphate isomerase A: KR49_05555.
13. From the product of step 11: D-Xylulose 5-phosphate => D-Ribulose 5-phosphate. D-Ribulose 5-phosphate <=> D-Xylulose 5-phosphate (R01529, EC 5.1.3.1). Catalysed by ribulose-phosphate 3-epimerase: KR49_02740.
14. D-Ribulose 5-phosphate => D-Ribulose 1,5-bisphosphate. ATP + D-Ribulose 5-phosphate <=> ADP + D-Ribulose 1,5-bisphosphate (R01523, EC 2.7.1.19). Catalysed by phosphoribulokinase: KR49_04465.

Further reactions:
  Phosphoenolpyruvate => Oxaloacetate. Orthophosphate + Oxaloacetate <=> H2O + Phosphoenolpyruvate + CO2 (R00345, EC 4.1.1.31). Catalysed by phosphoenolpyruvate carboxylase: KR49_11055.

Modules complete in this genome:
  Reductive pentose phosphate cycle (Calvin cycle) (M00165)
